blankName (saracardoso/Metabolic_Models): Folate metabolism
Organism: Homo sapiens
62 reactions and 18 genes.

- dihydrobiopterin + H+ + NADH <=> NAD+ + tetrahydrobiopterin in the cytosol. MAR03925 (EC 1.5.1.34), encoded by QDPR. PMID 7317032.
- folate + NADH <=> dihydrofolate + NAD+ in the cytosol. MAR04654 (EC 1.5.1.3), encoded by DHFR2 or DHFR. PMID 15153070, 1631094, 6882460.
- dihydrofolate + H+ + NADH <=> NAD+ + THF in the cytosol. MAR04332 (EC 1.5.1.3), encoded by DHFR2 or DHFR. PMID 15153070, 1631094, 6882460.
- formaldehyde + THF => 5,10-methylene-THF + H2O in the cytosol. MAR03972, no gene assigned. Closed in the default model.
- 5,10-methenyl-THF + NADPH <=> 5,10-methylene-THF + NADP+ in the cytosol. MAR04442 (EC 1.5.1.5), encoded by MTHFD1. PMID 12937168, 14597174, 15033905, 16171773, 23838, 3053686, 8218174.
- 5,10-methylene-THF + 2 H+ + NADPH => 5-methyl-THF + NADP+ in the cytosol. MAR04446 (EC 1.5.1.20), encoded by MTHFR. PMID 7920641.
- 5,10-methylene-THF + 2 H+ + NADH => 5-methyl-THF + NAD+ in the cytosol. MAR04448 (EC 1.5.1.20), encoded by MTHFR. PMID 1119805, 2383427.
- 5,10-methenyl-THF + NADH <=> 5,10-methylene-THF + NAD+ in the cytosol. MAR08144 (EC 1.5.1.5), encoded by MTHFD1.
- dihydrofolate + H+ + NADPH <=> NADP+ + THF in the cytosol. MAR04333 (EC 1.5.1.3), encoded by DHFR2 or DHFR. PMID 15153070, 16171773, 1631094, 6882460, 962851.
- ATP + formate + THF => 10-formyl-THF + ADP + Pi in the cytosol. MAR04338 (EC 3.5.4.9, 6.3.4.3), encoded by MTHFD1. PMID 12024029, 16171773, 3053686.
- 10-formyl-THF + H2O + NADP+ => CO2 + H+ + NADPH + THF in the cytosol. MAR04336 (EC 1.5.1.6), encoded by ALDH1L2 or ALDH1L1. PMID 10204077, 12065246, 2733692, 3196754. Closed in the default model.
- 4 ATP + 4 glutamate + THF => 4 ADP + 4 H+ + pentaglutamyl-folate(THF) + 4 Pi in the cytosol. MAR08108 (EC 6.3.2.17), encoded by FPGS.
- ATP + glutamate + pentaglutamyl-folate(THF) => ADP + H+ + hexaglutamyl-folate(THF) + Pi in the cytosol. MAR08109 (EC 6.3.2.17), encoded by FPGS.
- ATP + glutamate + hexaglutamyl-folate(THF) => ADP + H+ + heptaglutamyl-folate(THF) + Pi in the cytosol. MAR08110 (EC 6.3.2.17), encoded by FPGS.
- 10-formyl-THF + H+ <=> 5,10-methenyl-THF + H2O in the cytosol. MAR04503 (EC 3.5.4.9), encoded by MTHFD1. PMID 12937168, 16171773, 3053686.
- 5,10-methenyl-THF + NH3 => 5-formiminotetrahydrofolate + H+ in the cytosol. MAR03929 (EC 4.3.1.4), encoded by FTCD. PMID 10673422, 10773664, 14697341, 15272307, 7050870. Closed in the default model.
- 10-formyl-THF + 4 ATP + 4 glutamate => 10-formyl-THF-glu(5) + 4 ADP + 4 H+ + 4 Pi in the cytosol. MAR07908 (EC 6.3.2.17), encoded by FPGS.
- 10-formyl-THF-glu(5) + ATP + glutamate => 10-formyl-THF-glu(6) + ADP + H+ + Pi in the cytosol. MAR07910 (EC 6.3.2.17), encoded by FPGS.
- 10-formyl-THF-glu(6) + ATP + glutamate => 10-formyl-THF-glu(7) + ADP + H+ + Pi in the cytosol. MAR07912 (EC 6.3.2.17), encoded by FPGS.
- folate + NADPH <=> dihydrofolate + NADP+ in the cytosol. MAR04655 (EC 1.5.1.3), encoded by DHFR2 or DHFR. PMID 15153070, 16171773, 1631094, 4396284, 6882460, 962851.
- 4 ATP + dihydrofolate + 4 glutamate => 4 ADP + 4 H+ + pentaglutamyl-folate(DHF) + 4 Pi in the cytosol. MAR08105 (EC 6.3.2.17), encoded by FPGS.
- ATP + glutamate + pentaglutamyl-folate(DHF) => ADP + H+ + hexaglutamyl-folate(DHF) + Pi in the cytosol. MAR08106 (EC 6.3.2.17), encoded by FPGS.
- ATP + glutamate + hexaglutamyl-folate(DHF) => ADP + H+ + heptaglutamyl-folate(DHF) + Pi in the cytosol. MAR08107 (EC 6.3.2.17), encoded by FPGS.
- folate + NADPH => dihydrofolate + NADP+ in the mitochondria. MAR04656 (EC 1.5.1.3), encoded by DHFR2 or DHFR. PMID 15153070, 16171773, 1631094, 4396284, 6882460, 962851.
- dihydrofolate + H+ + NADPH <=> NADP+ + THF in the mitochondria. MAR04335 (EC 1.5.1.3), encoded by DHFR2 or DHFR. PMID 15153070, 16171773, 1631094, 6882460, 962851.
- glycine + NAD+ + THF => 5,10-methylene-THF + CO2 + H+ + NADH + NH3 in the mitochondria. MAR03923 (EC 1.8.1.4, 2.1.2.10), encoded by DLD and GCSH and AMT and GLDC. PMID 7916605.
- ATP + formate + THF => 10-formyl-THF + ADP + Pi in the mitochondria. MAR04340 (EC 3.5.4.9, 6.3.4.3), encoded by MTHFD2 or MTHFD1L or MTHFD2L. PMID 12024029, 16171773, 3053686.
- 10-formyl-THF + H+ => 5,10-methenyl-THF + H2O in the mitochondria. MAR04505 (EC 3.5.4.9), encoded by MTHFD2 or MTHFD1L or MTHFD2L. PMID 12937168, 16171773, 3053686. Closed in the default model.
- 5,10-methenyl-THF + NADH => 5,10-methylene-THF + NAD+ in the mitochondria. MAR04440 (EC 1.5.1.15), encoded by MTHFD2 or MTHFD2L. PMID 12024029, 1392622, 16171773, 3258307, 8218174. Closed in the default model.
- 5,10-methenyl-THF + NADPH => 5,10-methylene-THF + NADP+ in the mitochondria. MAR04444 (EC 1.5.1.5), encoded by MTHFD2 or MTHFD1 or MTHFD1L. PMID 12937168, 14597174, 15033905, 16171773, 23838, 3053686, 8218174. Closed in the default model.
- 5,10-methenyl-THF + H2O => 5-formyl-THF + H+ in the mitochondria. MAR04665 (EC 2.1.2.10), encoded by DLD and GCSH and AMT and GLDC. PMID 7916605.
- 5-formyl-THF + ATP => 5,10-methenyl-THF + ADP + Pi in the mitochondria. MAR04666 (EC 6.3.3.2), encoded by MTHFS. PMID 12207015, 12764149, 8522195.
- 10-formyl-THF + 4 ATP + 4 glutamate => 10-formyl-THF-glu(5) + 4 ADP + 4 H+ + 4 Pi in the mitochondria. MAR07909 (EC 6.3.2.17), encoded by FPGS.
- 10-formyl-THF-glu(5) + ATP + glutamate => 10-formyl-THF-glu(6) + ADP + H+ + Pi in the mitochondria. MAR07911 (EC 6.3.2.17), encoded by FPGS.
- 10-formyl-THF-glu(6) + ATP + glutamate => 10-formyl-THF-glu(7) + ADP + H+ + Pi in the mitochondria. MAR07913 (EC 6.3.2.17), encoded by FPGS.
- 4 ATP + 4 glutamate + THF => 4 ADP + 4 H+ + pentaglutamyl-folate(THF) + 4 Pi in the mitochondria. MAR08115 (EC 6.3.2.17), encoded by FPGS.
- ATP + glutamate + pentaglutamyl-folate(THF) => ADP + H+ + hexaglutamyl-folate(THF) + Pi in the mitochondria. MAR08116 (EC 6.3.2.17), encoded by FPGS.
- ATP + glutamate + hexaglutamyl-folate(THF) => ADP + H+ + heptaglutamyl-folate(THF) + Pi in the mitochondria. MAR08117 (EC 6.3.2.17), encoded by FPGS.
- 4 ATP + dihydrofolate + 4 glutamate => 4 ADP + 4 H+ + pentaglutamyl-folate(DHF) + 4 Pi in the mitochondria. MAR08112 (EC 6.3.2.17), encoded by FPGS.
- ATP + glutamate + pentaglutamyl-folate(DHF) => ADP + H+ + hexaglutamyl-folate(DHF) + Pi in the mitochondria. MAR08113 (EC 6.3.2.17), encoded by FPGS.
- ATP + glutamate + hexaglutamyl-folate(DHF) => ADP + H+ + heptaglutamyl-folate(DHF) + Pi in the mitochondria. MAR08114 (EC 6.3.2.17), encoded by FPGS.
- 5-formyl-THF + glutamate => H+ + THF + N-formyl-L-glutamate in the cytosol. MAR09726 (EC 2.1.2.5), encoded by FTCD. Closed in the default model.
- 10-formyl-THF-glu(7) + H2O => 10-formyl-THF-glu(6) + glutamate in the extracellular. MAR07922 (EC 3.4.19.9), encoded by GGH.
- 10-formyl-THF-glu(6) + H2O => 10-formyl-THF-glu(5) + glutamate in the extracellular. MAR07921 (EC 3.4.19.9), encoded by GGH.
- 10-formyl-THF-glu(5) + 4 H2O => 10-formyl-THF + 4 glutamate in the extracellular. MAR07920 (EC 3.4.19.9), encoded by GGH.
- 10-formyl-THF-glu(7) + H2O => 10-formyl-THF-glu(6) + glutamate in the lysosome. MAR07925 (EC 3.4.19.9), encoded by GGH.
- 10-formyl-THF-glu(6) + H2O => 10-formyl-THF-glu(5) + glutamate in the lysosome. MAR07919 (EC 3.4.19.9), encoded by GGH.
- 10-formyl-THF-glu(5) + 4 H2O => 10-formyl-THF + 4 glutamate in the lysosome. MAR07916 (EC 3.4.19.9), encoded by GGH.
- H2O + heptaglutamyl-folate(DHF) => glutamate + hexaglutamyl-folate(DHF) in the extracellular. MAR08139 (EC 3.4.19.9), encoded by GGH.
- H2O + hexaglutamyl-folate(DHF) => glutamate + pentaglutamyl-folate(DHF) in the extracellular. MAR08135 (EC 3.4.19.9), encoded by GGH.
- 4 H2O + pentaglutamyl-folate(DHF) => dihydrofolate + 4 glutamate in the extracellular. MAR08129 (EC 3.4.19.9), encoded by GGH.
- H2O + heptaglutamyl-folate(DHF) => glutamate + hexaglutamyl-folate(DHF) in the lysosome. MAR08140 (EC 3.4.19.9), encoded by GGH.
- H2O + hexaglutamyl-folate(DHF) => glutamate + pentaglutamyl-folate(DHF) in the lysosome. MAR08136 (EC 3.4.19.9), encoded by GGH.
- 4 H2O + pentaglutamyl-folate(DHF) => dihydrofolate + 4 glutamate in the lysosome. MAR08130 (EC 3.4.19.9), encoded by GGH.
- H2O + heptaglutamyl-folate(THF) => glutamate + hexaglutamyl-folate(THF) in the extracellular. MAR08141 (EC 3.4.19.9), encoded by GGH.
- H2O + hexaglutamyl-folate(THF) => glutamate + pentaglutamyl-folate(THF) in the extracellular. MAR08137 (EC 3.4.19.9), encoded by GGH.
- 4 H2O + pentaglutamyl-folate(THF) => 4 glutamate + THF in the extracellular. MAR08132 (EC 3.4.19.9), encoded by GGH.
- H2O + heptaglutamyl-folate(THF) => glutamate + hexaglutamyl-folate(THF) in the lysosome. MAR08142 (EC 3.4.19.9), encoded by GGH.
- H2O + hexaglutamyl-folate(THF) => glutamate + pentaglutamyl-folate(THF) in the lysosome. MAR08138 (EC 3.4.19.9), encoded by GGH.
- 4 H2O + pentaglutamyl-folate(THF) => 4 glutamate + THF in the lysosome. MAR08133 (EC 3.4.19.9), encoded by GGH.
- 5-formyl-THF + ATP => 5,10-methenyl-THF + ADP + Pi in the cytosol. MAR08143 (EC 6.3.3.2), encoded by MTHFS.
- formate + NAD+ => CO2 + NADH in the cytosol. MAR08758 (EC 1.5.1.6), encoded by ALDH1L2 or ALDH1L1. Closed in the default model.

Genes: DLD, GCSH, AMT, GLDC, QDPR, FTCD, DHFR2, DHFR, ALDH1L2, ALDH1L1, MTHFD1, MTHFD2, MTHFD1L, MTHFD2L, MTHFR, MTHFS, FPGS, GGH